biosynthesis of Lewis epitopes (H. pylori) in Ectocarpus
Subsystem of 16bestgem Ectocarpus sp6 SP, a genome-scale metabolic model of Ectocarpus. It holds 3 reactions and 2 genes.

1. (Lea)-dependent (alpha-3/4)-fucosyltransferase (2.4.1.65-RXN)
   GDP-β-L-fucose + a type 1 histo-blood group antigen precursor disaccharide → a Lewis a epitope + GDP + H+  (cytosol)
   Genes: Ecto_sp6_S_contig5_13388_1

2. RXN-18264
   GDP-β-L-fucose + a Lewis a epitope → a Lewis b epitope + GDP + H+  (cytosol)
   Genes: Ecto_sp6_S_contig25_7769_1

3. RXN-18234
   GDP-β-L-fucose + a type 1 histo-blood group antigen precursor disaccharide → an H type 1 histo-blood group antigen + GDP + H+  (cytosol)
   Genes: Ecto_sp6_S_contig25_7769_1

Genes: Ecto_sp6_S_contig5_13388_1, Ecto_sp6_S_contig25_7769_1